1232659.5 (emmamglass/PATHGENN): genome-scale metabolic model of Haemophilus influenzae 2019
File 1232659.5.sbml in the GitHub repository emmamglass/PATHGENN.

The model has 964 reactions, 1019 metabolites and 635 genes. Metabolites by compartment: cytosol 979, extracellular 40.
The model file names no subsystems; reactions are grouped by the subsystem or pathway that their identifiers have in BiGG, VMH, KEGG or MetaCyc, so a group may be only a fragment of its pathway.

Subsystems (reactions, genes):
- Reactions with no subsystem: 81, 72
- Purine metabolism: 75, 65
- Pyrimidine metabolism: 64, 40
- Exchange and demand reactions: 47, 0
- Fatty acid biosynthesis: 40, 13
- Transport: 36, 0
- Glycolysis / Gluconeogenesis: 27, 28
- Cysteine and methionine metabolism: 24, 25
- Glycine, serine and threonine metabolism: 21, 26
- Ubiquinone and other terpenoid-quinone biosynthesis: 21, 22
- Lipopolysaccharide biosynthesis: 21, 23
- Metabolism of xenobiotics by cytochrome P450: 20, 3
- Amino sugar and nucleotide sugar metabolism: 18, 16
- Phenylalanine, tyrosine and tryptophan biosynthesis: 18, 20
- Valine, leucine and isoleucine biosynthesis: 17, 12
- Folate biosynthesis: 17, 15
- Pentose phosphate pathway: 16, 20
- One carbon pool by folate: 15, 11
- Alanine, aspartate and glutamate metabolism: 13, 14
- Starch and sucrose metabolism: 13, 13
- Nicotinate and nicotinamide metabolism: 13, 15
- Vitamin B6 metabolism: 13, 9
- Pantothenate and CoA biosynthesis: 13, 12
- Arginine and proline metabolism: 12, 13
- Fructose and mannose metabolism: 12, 15
- Porphyrin and chlorophyll metabolism: 11, 15
- Terpenoid backbone biosynthesis: 10, 9
- Riboflavin metabolism: 10, 10
- Glycerophospholipid metabolism: 10, 14
- Histidine metabolism: 10, 10
- Thiamine metabolism: 10, 10
- Valine, leucine and isoleucine degradation: 10, 3
- Selenocompound metabolism: 9, 20
- Methane metabolism: 9, 11
- Drug metabolism - other enzymes: 9, 10
- Lysine biosynthesis: 9, 12
- Galactose metabolism: 8, 7
- Pyruvate metabolism: 8, 12
- Fatty acid elongation: 8, 2
- Glyoxylate and dicarboxylate metabolism: 8, 14
- Biotin metabolism: 7, 9
- Citrate cycle (TCA cycle): 7, 13
- Sulfur metabolism: 6, 9
- Propanoate metabolism: 6, 9
- Phenylalanine metabolism: 6, 9
- Pentose and glucuronate interconversions: 6, 6
- Glucosinolate biosynthesis: 6, 1
- Tryptophan metabolism: 5, 6
- Glycerolipid metabolism: 5, 6
- Glutathione metabolism: 5, 7
- Peptidoglycan biosynthesis: 5, 7
- Benzoate degradation: 4, 3
- Aminobenzoate degradation: 4, 6
- Drug metabolism - cytochrome P450: 4, 3
- Nitrogen metabolism: 4, 10
- Chloroalkane and chloroalkene degradation: 4, 2
- Chlorocyclohexane and chlorobenzene degradation: 4, 1
- Nitrotoluene degradation: 3, 1
- Fatty Acid Degradation: 3, 3
- Streptomycin biosynthesis: 3, 3
- Toluene degradation: 3, 1
- D-Glutamine and D-glutamate metabolism: 3, 4
- Taurine and hypotaurine metabolism: 2, 2
- D-Alanine metabolism: 2, 2
- Cyanoamino acid metabolism: 2, 2
- Carbon fixation in photosynthetic organisms: 2, 2
- Inositol phosphate metabolism: 2, 1
- molybdenum cofactor biosynthesis: 2, 7
- Butanoate metabolism: 2, 3
- Lysine degradation: 2, 3
- beta-Alanine metabolism: 2, 2
- Sphingolipid metabolism: 2, 3
- Naphthalene degradation: 2, 1
- enterobacterial common antigen biosynthesis: 1, 2
- Phenylpropanoid biosynthesis: 1, 2
- Styrene degradation: 1, 1
- N-Glycan biosynthesis: 1, 1
- C5-Branched dibasic acid metabolism: 1, 2
- Synthesis and degradation of ketone bodies: 1, 1
- mannosylfructose biosynthesis: 1, 1
- Kdo transfer to lipid IVA III (Chlamydia): 1, 3
- Biosynthesis of unsaturated fatty acids: 1, 1
- pyruvate fermentation to acetate and lactate I: 1, 4
- superpathway of (Kdo)2-lipid A biosynthesis: 1, 1
- Lipoic acid metabolism: 1, 1
- Glycosphingolipid biosynthesis - ganglio series: 1, 1
- Limonene and pinene degradation: 1, 2
- Caprolactam degradation: 1, 2
- superpathway of seleno-compound metabolism: 1, 3
- Xylene degradation: 1, 1
- citrate lyase activation: 1, 1
- glycerol degradation V: 1, 1
- base-degraded thiamine salvage: 1, 1
- ribose phosphorylation: 1, 1
- cyanate degradation: 1, 1
- Tyrosine metabolism: 1, 1
- Retinol metabolism: 1, 1
- Steroid hormone biosynthesis: 1, 2
- superpathway of cytosolic glycolysis (plants), pyruvate dehydrogenase and TCA cycle: 1, 4
- trehalose degradation I (low osmolarity): 1, 1
- unsaturated, even numbered fatty acid beta-oxidation: 1, 1
- Biosynthesis of ansamycins: 1, 1
- thiazole component of thiamine diphosphate biosynthesis IV: 1, 0
- superpathway of fatty acid biosynthesis initiation (E. coli): 1, 0
- iron reduction and absorption: 1, 0
- thiazole biosynthesis III (eukaryotes): 1, 0

Biomass reaction Biomass Reaction: 0.4 Protein biosynthesis + 0.15 RNA transcription + 0.05 DNA replication + 0.05 Lipid + 0.2 Cofactor Pool + 20 H2O + 20 ATP => Biomass + 20 ADP + 20 Phosphate